De Novo Triacylglycerol Biosynthesis TG(20:0/17:0/a-13:0) (SMP0109170, PW110213)

Organism: Bos taurus
Category: Metabolic
Propagated by homology from PW034614

Summary
A triglyceride (TG, triacylglycerol, TAG, or triacylglyceride) is an ester derived from glycerol and three fatty acids. Triglycerides are the main constituents of body fat in humans and other animals, as well as vegetable fat. They are also present in the blood to enable the bidirectional transference of adipose fat and blood glucose from the liver, and are a major component of human skin oils (Wikipedia). De novo biosynthesis of triglycerides is also known as the phosphatidic acid pathway, and it is mainly associated with the liver and adipose tissue. All membrane-localized enzymes are coloured dark green in the image. First, dihydroxyacetone phosphate (or glycerone phosphate) from glycolysis is used by the cytosolic enzyme glycerol-3-phosphate dehydrogenase [NAD(+)] to synthesize sn-glycerol 3-phosphate. Second, the mitochondrial outer membrane enzyme glycerol-3-phosphate acyltransferase esterifies an acyl-group to the sn-1 position of sn-glycerol 3-phosphate to form 1-acyl-sn-glycerol 3-phosphate (lysophosphatidic acid or LPA). The next three steps are localized to the endoplasmic reticulum membrane. The enzyme 1-acyl-sn-glycerol-3-phosphate acyltransferase converts LPA into phosphatidic acid (1,2-diacyl-sn-glycerol 3-phosphate) by esterifying an acyl-group to the sn-2 position of the glycerol backbone. Next, magnesium-dependent phosphatidate phosphatase catalyzes the conversion of phosphatidic acid into diacylglycerol. Last, the enzyme diacylglycerol O-acyltransferase synthesizes triacylglycerol from diacylglycerol and a fatty acyl-CoA.

Proteins
Glycerol-3-phosphate dehydrogenase [NAD(+)], cytoplasmic (GPD1, Q5EA88); Dihydroxyacetone phosphate acyltransferase (GNPAT, A4IF87); Lipin 1 (LPIN1, E1BPE8); Diacylglycerol O-acyltransferase 1 (DGAT1, Q8MK44); 1-acyl-sn-glycerol-3-phosphate acyltransferase alpha (AGPAT1, Q95JH2)

Metabolites
Anteisotridecanoyl-CoA; Coenzyme A; DG(20:0/17:0/0:0); Dihydroxyacetone phosphate; Eicosanoyl-CoA; Glycerol 3-phosphate; Heptadecanoyl-CoA; Hydrogen Ion; LPA(20:0/0:0); NAD; NADH; PA(20:0/17:0); Phosphate; TG(20:0/17:0/a-13:0); Water

Reactions and transport
1. NADH + Dihydroxyacetone phosphate + Hydrogen Ion => NAD + Glycerol 3-phosphate; catalyst: Glycerol-3-phosphate dehydrogenase [NAD(+)], cytoplasmic (GPD1)
2. Eicosanoyl-CoA + Glycerol 3-phosphate => Coenzyme A + LPA(20:0/0:0); catalyst: Dihydroxyacetone phosphate acyltransferase (GNPAT)
3. Transport: LPA(20:0/0:0) [Mitochondrial Outer Membrane] => LPA(20:0/0:0) [Endoplasmic Reticulum Membrane]
4. LPA(20:0/0:0) + Heptadecanoyl-CoA => Coenzyme A + PA(20:0/17:0); catalyst: 1-acyl-sn-glycerol-3-phosphate acyltransferase alpha (AGPAT1)
5. PA(20:0/17:0) + Water => DG(20:0/17:0/0:0) + Phosphate; catalyst: Lipin 1 (LPIN1)
6. DG(20:0/17:0/0:0) + Anteisotridecanoyl-CoA => Coenzyme A + TG(20:0/17:0/a-13:0); catalyst: Diacylglycerol O-acyltransferase 1 (DGAT1)

Linked pathways
Glycolysis via Dihydroxyacetone phosphate

References
PMID 8944226